Aminobenzoate degradation in Halogeometricum borinquense (strain ATCC 700274 / DSM 11551 / JCM 10706 / PR3)
Subsystem of Path2Models BMID000000141897, a genome-scale metabolic model of Halogeometricum borinquense (strain ATCC 700274 / DSM 11551 / JCM 10706 / PR3). It holds 3 reactions and 6 genes.
The model assigns no subsystems; reactions are grouped by the KEGG pathway of their KEGG reaction, so a group may be only a fragment of its pathway. Arrows are two-way because the pipeline did not curate directions.

1. 4-Nitrophenyl phosphate phosphohydrolase (MNXR6332_i), EC 3.1.3.1, 3.1.3.2, 3.1.3.41
   H2O + 4-nitrophenyl phosphate <=> H(+) + 4-nitrophenolate + phosphate  (intracellular)
   Genes: HBOR_RS17375 [Hbor_38190]

2. Benzoyl phosphate phosphohydrolase (MNXR59251_i), EC 3.6.1.7
   H2O + Benzoyl phosphate <=> 2 H(+) + benzoate + phosphate  (intracellular)
   Genes: HBOR_RS08820 [Hbor_18310]

3. (S)-3-Hydroxybutanoyl-CoA hydro-lyase (MNXR1863_i), EC 4.2.1.-, 4.2.1.116, 4.2.1.17, 4.2.1.55
   H2O + crotonoyl-CoA(4-) <=> (S)-3-hydroxybutanoyl-CoA(4-)  (intracellular)
   Genes: HBOR_RS06250 [Hbor_12940] or MetaCyc_GCNS_3813_MONOMER or MetaCyc_GCNS_3618_MONOMER or MetaCyc_GCNS_487_MONOMER

Genes: HBOR_RS17375, HBOR_RS08820, HBOR_RS06250, MetaCyc_GCNS_3813_MONOMER, MetaCyc_GCNS_3618_MONOMER, MetaCyc_GCNS_487_MONOMER